oxalate degradation II in Limosilactobacillus reuteri
Subsystem of I49 (AGStecher/OMM12-Resource), a genome-scale metabolic model of Limosilactobacillus reuteri. It holds 3 reactions and 2 genes.

1. Succinyl-CoA:oxalate CoA-transferase, EC 2.8.3.2
   H+ + Oxalate + Succinyl-CoA ⇌ Succinate + Oxalyl-CoA  (cytosol)
   Genes: QQR15102_1

2. oxalyl-CoA carboxy-lyase (formyl-CoA-forming), EC 4.1.1.8
   H+ + Oxalyl-CoA → CO2 + Formyl-CoA  (cytosol)
   Genes: QQR15103_1

3. formyl-CoA:oxalate CoA-transferase, EC 2.8.3.16
   Oxalate + Formyl-CoA ⇌ Formate + Oxalyl-CoA  (cytosol)
   Genes: QQR15102_1

Genes: QQR15102_1, QQR15103_1